Purine and Pyrimidine Biosynthesis in Mycobacterium tuberculosis H37Rv
Subsystem of iNJ661 (mtefagh/sparseQFCA.jl), a genome-scale metabolic model of Mycobacterium tuberculosis H37Rv. It holds 6 reactions and 23 genes.
The model file names no subsystems; reactions are grouped by the subsystem or pathway that their identifiers have in BiGG, VMH, KEGG or MetaCyc, so a group may be only a fragment of its pathway.

1. Dihydroorotic acid (menaquinone-8)
   6.62979 C'-(3-Indolyl)-glycerol 3-phosphate [cytosol] + 7.17704e-12 ATP C10H12N5O13P3 [cytosol] + (S)-Dihydroorotate [cytosol] + 518.469 Farnesyl diphosphate [cytosol] + 6.44676 D-Glucose 6-phosphate [cytosol] + 0.00531425 GTP C10H12N5O14P3 [cytosol] + 4147.75 Isopentenyl diphosphate [cytosol] + Menaquinone 8 [cytosol] + 21.6 5-Phospho-alpha-D-ribose 1-diphosphate [cytosol] + 1.56728e-18 L-Serine [cytosol] + 5.55112e-16 Sulfate [cytosol] + 16.2143 Reduced thioredoxin [cytosol] + 2.30911e-14 L-Tryptophan [cytosol] + 6.44676 UDPglucose [cytosol] + 0.00531425 Uridine [cytosol] + 16.2143 UTP C9H11N2O15P3 [cytosol] + 21.6 Xanthine [cytosol] → 7.17648e-12 ADP C10H12N5O10P2 [cytosol] + 5.55112e-16 Adenosine 5'-phosphosulfate [cytosol] + 2.05391e-15 DUDP C9H11N2O11P2 [cytosol] + 16.2143 DUTP C9H11N2O14P3 [cytosol] + 6.62979 Glyceraldehyde 3-phosphate [cytosol] + 0.00531425 GDP C10H12N5O11P2 [cytosol] + 16.2128 H2O [cytosol] + 6.45207 H+ [cytosol] + 2.30926e-14 H+ [extracellular space] + 6.62979 Indole [cytosol] + Menaquinol 8 [cytosol] + Orotate C5H3N2O4 [cytosol] + 0.00152608 Phosphate [cytosol] + 4169.35 Diphosphate [cytosol] + 16.2143 Oxidized thioredoxin [cytosol] + 6.44523 Alpha,alpha'-Trehalose 6-phosphate [cytosol] + 0.00152608 Trehalose [cytosol] + 2.30926e-14 L-Tryptophan [extracellular space] + 518.469 Undecaprenyl diphosphate [cytosol] + 6.44676 UDP C9H11N2O12P2 [cytosol] + 0.00531425 UMP C9H11N2O9P [cytosol] + 21.6 Xanthosine 5'-phosphate [cytosol]
   Genes: pyrD [Rv2139] and nrdZ [Rv0570] and nrdF1 [Rv1981c] and cysD [Rv1285] and Rv1286 and otsB1 [Rv2006] and otsB2 [Rv3372] and otsA [Rv3490] and trpB [Rv1612] and trpA [Rv1613] and trpB [Rv1612] and trpA [Rv1613] and cmk [Rv1712]

2. Adenylosuccinate lyase, EC 4.3.2.2
   10-Formyltetrahydrofolate [cytosol] + 1.65892 C'-(3-Indolyl)-glycerol 3-phosphate [cytosol] + 5-amino-1-(5-phospho-D-ribosyl)imidazole-4-carboxylate [cytosol] + L-Aspartate [cytosol] + 79.1968 ATP C10H12N5O13P3 [cytosol] + (E,E,E,E,E,E,E,Z,Z) Decaprenyl diphosphate [cytosol] + 27.8799 DUMP C9H11N2O8P [cytosol] + 4.44089e-16 N2-Formyl-N1-(5-phospho-D-ribosyl)glycinamide [cytosol] + 1.5 Farnesyl diphosphate [cytosol] + 3.79742 D-Glucose 6-phosphate [cytosol] + 2 L-Glutamine [cytosol] + Glycine [cytosol] + 1.43126 GTP C10H12N5O14P3 [cytosol] + 13 Isopentenyl diphosphate [cytosol] + 4.44089e-16 5-Phospho-beta-D-ribosylamine [cytosol] + 6.49583 5-Phospho-alpha-D-ribose 1-diphosphate [cytosol] + 2.12777e-16 L-Serine [cytosol] + 1.4262 Sulfate [cytosol] + 9.93609e-16 L-Threonine [cytosol] + 60.644 Reduced thioredoxin [cytosol] + 2.20755 L-Tryptophan [cytosol] + 3.79742 UDPglucose [cytosol] + 45.8856 UMP C9H11N2O9P [cytosol] + 0.00505939 Uridine [cytosol] + 57.9464 UTP C9H11N2O15P3 [cytosol] + 5.49583 Xanthine [cytosol] ⇌ 77.7706 ADP C10H12N5O10P2 [cytosol] + 5-Amino-1-(5-Phospho-D-ribosyl)imidazole-4-carboxamide [cytosol] + 5-amino-1-(5-phospho-D-ribosyl)imidazole [cytosol] + 1.4262 Adenosine 5'-phosphosulfate [cytosol] + 30.5775 DUDP C9H11N2O11P2 [cytosol] + 57.9464 DUTP C9H11N2O14P3 [cytosol] + Fumarate [cytosol] + 1.65892 Glyceraldehyde 3-phosphate [cytosol] + 4.44089e-16 N1-(5-Phospho-D-ribosyl)glycinamide [cytosol] + 1.43126 GDP C10H12N5O11P2 [cytosol] + 2 L-Glutamate [cytosol] + 56.7233 H2O [cytosol] + 7.59493 H+ [cytosol] + 2.20755 H+ [extracellular space] + 1.65892 Indole [cytosol] + 5.92072 Phosphate [cytosol] + 20.922 Diphosphate [cytosol] + 5,6,7,8-Tetrahydrofolate [cytosol] + 9.93609e-16 L-Threonine [extracellular space] + 60.644 Oxidized thioredoxin [cytosol] + 3.3029 Alpha,alpha'-Trehalose 6-phosphate [cytosol] + 0.494514 Trehalose [cytosol] + 2.20755 L-Tryptophan [extracellular space] + 2.5 Undecaprenyl diphosphate [cytosol] + 46.9905 UDP C9H11N2O12P2 [cytosol] + 5.49583 Xanthosine 5'-phosphate [cytosol]
   Genes: purB [Rv0777] and purN [Rv0956] and hisH [Rv1602] and purD [Rv0772] and purM [Rv0809] and purC [Rv0780] and purQ [Rv0788] and purL [Rv0803] and nrdZ [Rv0570] and nrdF1 [Rv1981c] and cysD [Rv1285] and Rv1286 and Rv3737 and otsB1 [Rv2006] and otsB2 [Rv3372] and otsA [Rv3490] and trpB [Rv1612] and trpA [Rv1613] and trpB [Rv1612] and trpA [Rv1613] and Rv2361c and cmk [Rv1712]

3. Phosphoribosylaminoimidazolecarboxamide formyltransferase, EC 2.1.2.3
   10-Formyltetrahydrofolate [cytosol] + 1.65892 C'-(3-Indolyl)-glycerol 3-phosphate [cytosol] + 5-Amino-1-(5-Phospho-D-ribosyl)imidazole-4-carboxamide [cytosol] + 34.0956 ATP C10H12N5O13P3 [cytosol] + (E,E,E,E,E,E,E,Z,Z) Decaprenyl diphosphate [cytosol] + 14.4609 DUMP C9H11N2O8P [cytosol] + 0.5 Farnesyl diphosphate [cytosol] + 6.937e-13 D-Glucose 6-phosphate [cytosol] + 0.12999 GTP C10H12N5O14P3 [cytosol] + 5.29017 H+ [cytosol] + 5 Isopentenyl diphosphate [cytosol] + 10.8 5-Phospho-alpha-D-ribose 1-diphosphate [cytosol] + 1.06632e-16 L-Serine [cytosol] + 0.12771 Sulfate [cytosol] + 2.687e-15 L-Threonine [cytosol] + 12.6117 Reduced thioredoxin [cytosol] + 0.132149 Alpha,alpha'-Trehalose 6-phosphate [cytosol] + 5.29245 L-Tryptophan [cytosol] + 6.937e-13 UDPglucose [cytosol] + 19.5047 UMP C9H11N2O9P [cytosol] + 0.00228007 Uridine [cytosol] + 10.5893 UTP C9H11N2O15P3 [cytosol] + 10.8 Xanthine [cytosol] ⇌ 33.9678 ADP C10H12N5O10P2 [cytosol] + 0.12771 Adenosine 5'-phosphosulfate [cytosol] + 16.4833 DUDP C9H11N2O11P2 [cytosol] + 10.5893 DUTP C9H11N2O14P3 [cytosol] + 5-Formamido-1-(5-phospho-D-ribosyl)imidazole-4-carboxamide [cytosol] + 1.65892 Glyceraldehyde 3-phosphate [cytosol] + 0.12999 GDP C10H12N5O11P2 [cytosol] + 12.3518 H2O [cytosol] + 5.29245 H+ [extracellular space] + 1.65892 Indole [cytosol] + 0.259859 Phosphate [cytosol] + 15.9277 Diphosphate [cytosol] + 5,6,7,8-Tetrahydrofolate [cytosol] + 2.687e-15 L-Threonine [extracellular space] + 12.6117 Oxidized thioredoxin [cytosol] + 0.132149 Trehalose [cytosol] + 5.29245 L-Tryptophan [extracellular space] + 1.5 Undecaprenyl diphosphate [cytosol] + 17.4845 UDP C9H11N2O12P2 [cytosol] + 10.8 Xanthosine 5'-phosphate [cytosol]
   Genes: purH [Rv0957] and nrdZ [Rv0570] and nrdF1 [Rv1981c] and cysD [Rv1285] and Rv1286 and Rv3737 and otsB1 [Rv2006] and otsB2 [Rv3372] and otsA [Rv3490] and trpB [Rv1612] and trpA [Rv1613] and trpB [Rv1612] and trpA [Rv1613] and Rv2361c and cmk [Rv1712]

4. Phosphoribosylaminoimidazole carboxylase, EC 6.3.4.18
   1.47587 C'-(3-Indolyl)-glycerol 3-phosphate [cytosol] + 5-amino-1-(5-phospho-D-ribosyl)imidazole [cytosol] + 19.5107 ATP C10H12N5O13P3 [cytosol] + 3.4538e-16 (E,E,E,E,E,E,E,Z,Z) Decaprenyl diphosphate [cytosol] + 3.70136 DUMP C9H11N2O8P [cytosol] + Farnesyl diphosphate [cytosol] + 1.64313e-13 D-Glucose 6-phosphate [cytosol] + 0.000499245 GTP C10H12N5O14P3 [cytosol] + Bicarbonate [cytosol] + 8 Isopentenyl diphosphate [cytosol] + 25.5708 5-Phospho-alpha-D-ribose 1-diphosphate [cytosol] + 1.95677e-19 L-Serine [cytosol] + 3.55271e-15 Sulfate [cytosol] + 3.58642e-15 L-Threonine [cytosol] + 19.0735 Reduced thioredoxin [cytosol] + 0.393136 Alpha,alpha'-Trehalose 6-phosphate [cytosol] + 0.410377 L-Tryptophan [cytosol] + 1.64313e-13 UDPglucose [cytosol] + 14.8088 UMP C9H11N2O9P [cytosol] + 0.000499245 Uridine [cytosol] + 9.85714 UTP C9H11N2O15P3 [cytosol] + 25.5708 Xanthine [cytosol] → 5-amino-1-(5-phospho-D-ribosyl)imidazole-4-carboxylate [cytosol] + 19.5107 ADP C10H12N5O10P2 [cytosol] + 3.55271e-15 Adenosine 5'-phosphosulfate [cytosol] + 12.9177 DUDP C9H11N2O11P2 [cytosol] + 9.85714 DUTP C9H11N2O14P3 [cytosol] + 1.47587 Glyceraldehyde 3-phosphate [cytosol] + 0.000499245 GDP C10H12N5O11P2 [cytosol] + 18.6803 H2O [cytosol] + 0.590122 H+ [cytosol] + 0.410377 H+ [extracellular space] + 1.47587 Indole [cytosol] + 1.39314 Phosphate [cytosol] + 33.5708 Diphosphate [cytosol] + 3.58642e-15 L-Threonine [extracellular space] + 19.0735 Oxidized thioredoxin [cytosol] + 0.393136 Trehalose [cytosol] + 0.410377 L-Tryptophan [extracellular space] + Undecaprenyl diphosphate [cytosol] + 5.59298 UDP C9H11N2O12P2 [cytosol] + 25.5708 Xanthosine 5'-phosphate [cytosol]
   Genes: nrdZ [Rv0570] and nrdF1 [Rv1981c] and cysD [Rv1285] and Rv1286 and Rv3737 and otsB1 [Rv2006] and otsB2 [Rv3372] and otsA [Rv3490] and trpB [Rv1612] and trpA [Rv1613] and trpB [Rv1612] and trpA [Rv1613] and Rv2361c and cmk [Rv1712]

5. CTP synthase (glutamine), EC 6.3.4.2
   2.29627 C'-(3-Indolyl)-glycerol 3-phosphate [cytosol] + 13.1581 ATP C10H12N5O13P3 [cytosol] + 10.0627 DUMP C9H11N2O8P [cytosol] + 36.0781 Farnesyl diphosphate [cytosol] + 3.5209 D-Glucose 6-phosphate [cytosol] + L-Glutamine [cytosol] + 0.122569 GTP C10H12N5O14P3 [cytosol] + 36.3626 H+ [cytosol] + 288.625 Isopentenyl diphosphate [cytosol] + 10.8 5-Phospho-alpha-D-ribose 1-diphosphate [cytosol] + 7.07971e-18 L-Serine [cytosol] + 0.119286 Sulfate [cytosol] + 6657.66 Reduced thioredoxin [cytosol] + 41.8868 L-Tryptophan [cytosol] + 3.5209 UDPglucose [cytosol] + 1.97288 UMP C9H11N2O9P [cytosol] + 0.00328346 Uridine [cytosol] + 6657.89 UTP C9H11N2O15P3 [cytosol] + 10.8 Xanthine [cytosol] → 13.0388 ADP C10H12N5O10P2 [cytosol] + 0.119286 Adenosine 5'-phosphosulfate [cytosol] + CTP C9H12N3O14P3 [cytosol] + 10.8299 DUDP C9H11N2O11P2 [cytosol] + 6656.89 DUTP C9H11N2O14P3 [cytosol] + 2.29627 Glyceraldehyde 3-phosphate [cytosol] + 0.122569 GDP C10H12N5O11P2 [cytosol] + L-Glutamate [cytosol] + 6655.59 H2O [cytosol] + 41.8868 H+ [extracellular space] + 2.29627 Indole [cytosol] + 2.07109 Phosphate [cytosol] + 299.544 Diphosphate [cytosol] + 6657.66 Oxidized thioredoxin [cytosol] + 2.56909 Alpha,alpha'-Trehalose 6-phosphate [cytosol] + 0.951809 Trehalose [cytosol] + 41.8868 L-Tryptophan [extracellular space] + 36.0781 Undecaprenyl diphosphate [cytosol] + 4.7298 UDP C9H11N2O12P2 [cytosol] + 10.8 Xanthosine 5'-phosphate [cytosol]
   Genes: pyrG [Rv1699] and nrdZ [Rv0570] and nrdF1 [Rv1981c] and cysD [Rv1285] and Rv1286 and otsB1 [Rv2006] and otsB2 [Rv3372] and otsA [Rv3490] and trpB [Rv1612] and trpA [Rv1613] and trpB [Rv1612] and trpA [Rv1613] and cmk [Rv1712]

6. Dihydoorotic acid dehydrogenase (quinone8)
   2.95179 C'-(3-Indolyl)-glycerol 3-phosphate [cytosol] + 0.404807 ATP C10H12N5O13P3 [cytosol] + (S)-Dihydroorotate [cytosol] + 0.5 Farnesyl diphosphate [cytosol] + 2.45847 D-Glucose 6-phosphate [cytosol] + 0.410122 GTP C10H12N5O14P3 [cytosol] + 4 Isopentenyl diphosphate [cytosol] + 8.2625 5-Phospho-alpha-D-ribose 1-diphosphate [cytosol] + Ubiquinone-8 [cytosol] + 1.56728e-18 L-Serine [cytosol] + 0.404807 Sulfate [cytosol] + 18.1383 Reduced thioredoxin [cytosol] + 0.90566 L-Tryptophan [cytosol] + 2.45847 UDPglucose [cytosol] + 0.00531425 Uridine [cytosol] + 16.2143 UTP C9H11N2O15P3 [cytosol] + 8.2625 Xanthine [cytosol] → 1.56319e-13 ADP C10H12N5O10P2 [cytosol] + 0.404807 Adenosine 5'-phosphosulfate [cytosol] + 1.924 DUDP C9H11N2O11P2 [cytosol] + 16.2143 DUTP C9H11N2O14P3 [cytosol] + 2.95179 Glyceraldehyde 3-phosphate [cytosol] + 0.410122 GDP C10H12N5O11P2 [cytosol] + 17.7274 H2O [cytosol] + 1.55812 H+ [cytosol] + 0.90566 H+ [extracellular space] + 2.95179 Indole [cytosol] + Orotate C5H3N2O4 [cytosol] + 0.410912 Phosphate [cytosol] + 12.6673 Diphosphate [cytosol] + Ubiquinol-8 [cytosol] + 18.1383 Oxidized thioredoxin [cytosol] + 2.45236 Alpha,alpha'-Trehalose 6-phosphate [cytosol] + 0.0061043 Trehalose [cytosol] + 0.90566 L-Tryptophan [extracellular space] + 0.5 Undecaprenyl diphosphate [cytosol] + 0.534466 UDP C9H11N2O12P2 [cytosol] + 0.00531425 UMP C9H11N2O9P [cytosol] + 8.2625 Xanthosine 5'-phosphate [cytosol]
   Genes: pyrD [Rv2139] and nrdZ [Rv0570] and nrdF1 [Rv1981c] and cysD [Rv1285] and Rv1286 and otsB1 [Rv2006] and otsB2 [Rv3372] and otsA [Rv3490] and trpB [Rv1612] and trpA [Rv1613] and trpB [Rv1612] and trpA [Rv1613] and cmk [Rv1712]